A KEGG organism pathway
Organism: Sulfurimonas diazotrophicus (Prokaryotes > Bacteria > Campylobacterota > Sulfurimonas)
Genes are placed on KEGG's reference pathway by orthology. The organism may not use every step.
Only part of this genome's gene assignments is listed here.

## Reaction sequence 1 (genes listed for only part of it)
Step 1: 2-Oxoglutarate + Enzyme N6-(lipoyl)lysine => [Dihydrolipoyllysine-residue succinyltransferase] S-succinyldihydrolipoyllysine. Reaction R00621 then R03316 or R01700.
Step 2: [Dihydrolipoyllysine-residue succinyltransferase] S-succinyldihydrolipoyllysine => Succinyl-CoA + Enzyme N6-(dihydrolipoyl)lysine. Reaction R02570.
Step 3: Enzyme N6-(dihydrolipoyl)lysine => Enzyme N6-(lipoyl)lysine. Reaction R07618.
Step 4: Succinyl-CoA <=> Succinate. ATP + Succinate + CoA <=> ADP + Orthophosphate + Succinyl-CoA (R00405, EC 6.2.1.5). Catalysed by succinyl-CoA synthetase alpha subunit: sucD (WCY31_06555); succinyl-CoA synthetase beta subunit: sucC (WCY31_06560).
Step 5: Succinate <=> Fumarate. Quinone + Succinate <=> Hydroquinone + Fumarate (R02164, EC 1.3.5.1). Catalysed by succinate dehydrogenase flavoprotein subunit: sdhA (WCY31_06075); succinate dehydrogenase iron-sulfur subunit: sdhB (WCY31_06070).
Step 6: Fumarate <=> (S)-Malate. (S)-Malate <=> Fumarate + H2O (R01082, EC 4.2.1.2). Catalysed by fumarate hydratase, class II: fumC (WCY31_06565).
Step 7: (S)-Malate <=> Oxaloacetate. (S)-Malate + NAD+ <=> Oxaloacetate + NADH + H+ (R00342, EC 1.1.1.37). Catalysed by malate dehydrogenase: mdh (WCY31_06570).

## Reaction sequence 2 (genes listed for only part of it)
Step 1: D-Fructose 6-phosphate + D-Glyceraldehyde 3-phosphate <=> D-Erythrose 4-phosphate + D-Xylulose 5-phosphate (R01067, EC 2.2.1.1). Catalysed by transketolase: tkt (WCY31_11660).
Step 2: D-Erythrose 4-phosphate + D-Fructose 6-phosphate <=> Sedoheptulose 7-phosphate + D-Glyceraldehyde 3-phosphate. Reaction R08575.
Step 3: Sedoheptulose 7-phosphate + D-Glyceraldehyde 3-phosphate <=> D-Ribose 5-phosphate + D-Xylulose 5-phosphate (R01641, EC 2.2.1.1). Catalysed by transketolase: tkt.
Step 4: D-Xylulose 5-phosphate <=> D-Ribulose 5-phosphate. D-Ribulose 5-phosphate <=> D-Xylulose 5-phosphate (R01529, EC 5.1.3.1). Catalysed by ribulose-phosphate 3-epimerase: rpe (WCY31_02225).
Step 5: D-Ribulose 5-phosphate <=> D-Ribose 5-phosphate. D-Ribose 5-phosphate <=> D-Ribulose 5-phosphate (R01056, EC 5.3.1.6). Catalysed by ribose 5-phosphate isomerase B: rpiB (WCY31_06155).

## Reaction sequence 3
Step 1: beta-D-Glucose 6-phosphate => D-Glucono-1,5-lactone 6-phosphate. beta-D-Glucose 6-phosphate + NADP+ <=> D-Glucono-1,5-lactone 6-phosphate + NADPH + H+ (R02736, EC 1.1.1.363, 1.1.1.49). Catalysed by glucose-6-phosphate 1-dehydrogenase: zwf (WCY31_00055).
Step 2: D-Glucono-1,5-lactone 6-phosphate => 6-Phospho-D-gluconate. D-Glucono-1,5-lactone 6-phosphate + H2O <=> 6-Phospho-D-gluconate (R02035, EC 3.1.1.31). Catalysed by 6-phosphogluconolactonase: pgl (WCY31_00060).
Step 3: 6-Phospho-D-gluconate => 2-Dehydro-3-deoxy-6-phospho-D-gluconate. 6-Phospho-D-gluconate <=> 2-Dehydro-3-deoxy-6-phospho-D-gluconate + H2O (R02036, EC 4.2.1.12). Catalysed by phosphogluconate dehydratase: edd (WCY31_00065).
Step 4: 2-Dehydro-3-deoxy-6-phospho-D-gluconate <=> D-Glyceraldehyde 3-phosphate + Pyruvate (R05605, EC 4.1.2.14). Catalysed by 2-dehydro-3-deoxyphosphogluconate aldolase / (4S)-4-hydroxy-2-oxoglutarate aldolase: eda (WCY31_00070).

## Reaction sequence 4
Step 1: L-Serine => O-Acetyl-L-serine. L-Serine + Acetyl-CoA <=> O-Acetyl-L-serine + CoA (R00586, EC 2.3.1.30). Catalysed by serine O-acetyltransferase: cysE (WCY31_05005).
Step 2: O-Acetyl-L-serine + Hydrogen sulfide => L-Cysteine. O-Acetyl-L-serine + Hydrogen sulfide <=> L-Cysteine + Acetate (R00897, EC 2.5.1.47). Catalysed by cysteine synthase: cysK (WCY31_02345), cysK (WCY31_12640).

## Reaction sequence 5 (genes listed for only part of it)
Step 1: 3-Phospho-D-glycerate => 3-Phosphonooxypyruvate. 3-Phospho-D-glycerate + NAD+ <=> 3-Phosphonooxypyruvate + NADH + H+ (R01513, EC 1.1.1.95). Catalysed by D-3-phosphoglycerate dehydrogenase / 2-oxoglutarate reductase: serA (WCY31_04670).
Step 2: 3-Phosphonooxypyruvate => O-Phospho-L-serine. Reaction R04173.
Step 3: O-Phospho-L-serine => L-Serine. O-Phospho-L-serine + H2O <=> L-Serine + Orthophosphate (R00582, EC 3.1.3.3). Catalysed by phosphoserine phosphatase: serB (WCY31_03195).

## Further reactions
* Acetyl-CoA => Malonyl-CoA. ATP + Acetyl-CoA + HCO3- <=> ADP + Orthophosphate + Malonyl-CoA (R00742, EC 6.4.1.2). Catalysed by acetyl-CoA carboxylase carboxyl transferase subunit beta: accD (WCY31_05480); acetyl-CoA carboxylase biotin carboxyl carrier protein: accB (WCY31_12205).
* Acetyl-CoA <=> Pyruvate. 2 Reduced ferredoxin + Acetyl-CoA + CO2 + 2 H+ <=> 2 Oxidized ferredoxin + Pyruvate + CoA (R01196, EC 1.2.7.1). Catalysed by pyruvate-ferredoxin/flavodoxin oxidoreductase: nifJ (WCY31_10280).
* 3-Phospho-D-glyceroyl phosphate <=> D-Glyceraldehyde 3-phosphate. D-Glyceraldehyde 3-phosphate + Orthophosphate + NAD+ <=> 3-Phospho-D-glyceroyl phosphate + NADH + H+ (R01061, EC 1.2.1.12). Catalysed by glyceraldehyde 3-phosphate dehydrogenase (phosphorylating): gap (WCY31_10295).
* D-Glyceraldehyde 3-phosphate + Glycerone phosphate <=> D-Fructose 1,6-bisphosphate. D-Fructose 1,6-bisphosphate <=> Glycerone phosphate + D-Glyceraldehyde 3-phosphate (R01068, EC 4.1.2.13). Catalysed by fructose-bisphosphate aldolase, class II: fbaA (WCY31_07240).
* D-Erythrose 4-phosphate + Glycerone phosphate => Sedoheptulose 1,7-bisphosphate. Sedoheptulose 1,7-bisphosphate <=> Glycerone phosphate + D-Erythrose 4-phosphate (R01829, EC 4.1.2.13). Catalysed by fructose-bisphosphate aldolase, class II: fbaA.
* Acetyl-CoA <=> Pyruvate. Pyruvate + CoA + Oxidized flavodoxin <=> Acetyl-CoA + CO2 + Reduced flavodoxin (R10866, EC 1.2.8.1). Catalysed by pyruvate-ferredoxin/flavodoxin oxidoreductase: nifJ.
* alpha-D-Glucose => alpha-D-Glucose 6-phosphate. ATP + alpha-D-Glucose <=> ADP + alpha-D-Glucose 6-phosphate (R01786, EC 2.7.1.2). Catalysed by glucokinase: glk (WCY31_03640).
* 3-Phospho-D-glycerate <=> 2-Phospho-D-glycerate. 2-Phospho-D-glycerate <=> 3-Phospho-D-glycerate (R01518, EC 5.4.2.12). Catalysed by 2,3-bisphosphoglycerate-independent phosphoglycerate mutase: gpmI (WCY31_02190).
* 2-Phospho-D-glycerate <=> Phosphoenolpyruvate. 2-Phospho-D-glycerate <=> Phosphoenolpyruvate + H2O (R00658, EC 4.2.1.11). Catalysed by enolase 1/2/3: eno (WCY31_00900).
* beta-D-Glucose 6-phosphate => D-Glucono-1,5-lactone 6-phosphate. beta-D-Glucose 6-phosphate + NAD+ <=> D-Glucono-1,5-lactone 6-phosphate + NADH + H+ (R10907, EC 1.1.1.363). Catalysed by glucose-6-phosphate 1-dehydrogenase: zwf.
* Acetyl phosphate <=> Acetyl-CoA. Acetyl-CoA + Orthophosphate <=> CoA + Acetyl phosphate (R00230, EC 2.3.1.8). Catalysed by phosphate acetyltransferase: pta (WCY31_00660).
* Acetate => Acetyl-CoA. ATP + Acetate + CoA <=> AMP + Diphosphate + Acetyl-CoA (R00235, EC 6.2.1.1). Catalysed by acetyl-CoA synthetase: acs (WCY31_09305).
* 10-Formyltetrahydrofolate => 5,10-Methenyltetrahydrofolate. 5,10-Methenyltetrahydrofolate + H2O <=> 10-Formyltetrahydrofolate + H+ (R01655, EC 3.5.4.9). Catalysed by methylenetetrahydrofolate dehydrogenase (NADP+) / methenyltetrahydrofolate cyclohydrolase: folD (WCY31_06170).
* 5,10-Methenyltetrahydrofolate => 5,10-Methylenetetrahydrofolate. 5,10-Methylenetetrahydrofolate + NADP+ <=> 5,10-Methenyltetrahydrofolate + NADPH (R01220, EC 1.5.1.5). Catalysed by methylenetetrahydrofolate dehydrogenase (NADP+) / methenyltetrahydrofolate cyclohydrolase: folD.
* Oxaloacetate => Phosphoenolpyruvate. ATP + Oxaloacetate <=> ADP + Phosphoenolpyruvate + CO2 (R00341, EC 4.1.1.49). Catalysed by phosphoenolpyruvate carboxykinase (ATP): pckA (WCY31_02940).
* Citrate <=> Isocitrate (R01324, EC 4.2.1.3). Catalysed by aconitate hydratase 2 / 2-methylisocitrate dehydratase: acnB (WCY31_05230).
* (Z)-But-2-ene-1,2,3-tricarboxylate <=> (2S,3R)-3-Hydroxybutane-1,2,3-tricarboxylate. (2S,3R)-3-Hydroxybutane-1,2,3-tricarboxylate <=> (Z)-But-2-ene-1,2,3-tricarboxylate + H2O (R04425, EC 4.2.1.99). Catalysed by aconitate hydratase 2 / 2-methylisocitrate dehydratase: acnB.
* L-Serine => Ammonia + Pyruvate. L-Serine <=> Pyruvate + Ammonia (R00220, EC 4.3.1.19). Catalysed by threonine dehydratase: ilvA (WCY31_04955).

This pathway is Carbon metabolism - Sulfurimonas diazotrophicus.
KEGG pathway sdiz01200
Class: Pathway map

## Modules complete in this genome
* Cysteine biosynthesis, serine => cysteine (M00021)
* Citrate cycle, first carbon oxidation, oxaloacetate => 2-oxoglutarate (M00010)
* Citrate cycle, second carbon oxidation, 2-oxoglutarate => oxaloacetate (M00011)
* Glycolysis, core module involving three-carbon compounds (M00002)
* Glycolysis (Embden-Meyerhof pathway), glucose => pyruvate (M00001)
* Pentose phosphate pathway, non-oxidative phase, fructose-6P => ribose-5P (M00007)
* Entner-Doudoroff pathway, glucose-6P => glyceraldehyde-3P + pyruvate (M00008)
* Reductive citrate cycle (Arnon-Buchanan cycle) (M00173)
* Phosphate acetyltransferase-acetate kinase pathway, acetyl-CoA => acetate (M00579)
* Pyruvate oxidation, pyruvate => acetyl-CoA (M00307)
